Nucleotide interconversion in Streptococcus agalactiae GB00929
Subsystem of AGORA2 Streptococcus agalactiae GB00929, a genome-scale metabolic model of Streptococcus agalactiae GB00929, version 2.01. It holds 70 reactions and 50 genes.

1. 2,3-Cyclic UMP 3-nucleotidohydrolase (23PDE2), EC 3.1.4.16
   2,3-cyclic UMP(1-) + H2O -> 3-UMP(2-) + H+  (cytosol)
   Genes: SAG0362_RS118135 or WP_000033934.1

2. 2,3-Cyclic CMP 3-nucleotidohydrolase (23PDE4), EC 3.1.4.16
   2,3-Cyclic CMP + H2O -> 3-cmp + H+  (cytosol)
   Genes: SAG0362_RS118135 or WP_000033934.1

3. 2,3-Cyclic AMP 3-nucleotidohydrolase (23PDE7), EC 3.1.4.16
   2,3-Cyclic AMP + H2O -> 3-AMP(2-) + H+  (cytosol)
   Genes: WP_000033934.1 or SAG0362_RS118135

4. 2,3-Cyclic GMP 3-nucleotidohydrolase (23PDE9), EC 3.1.4.16
   2,3-Cyclic GMP + H2O -> 3-GMP + H+  (cytosol)
   Genes: SAG0362_RS118135 or WP_000033934.1

5. Adenylate Kinase (ADK1), EC 2.7.4.3
   AMP + ATP <-> 2 ADP  (cytosol)
   Genes: 1154953.3.1095_17.peg

6. Adentylate Kinase (GTP) (ADK3), EC 2.7.4.10, 2.7.4.4
   AMP + GTP <-> ADP + GDP  (cytosol)
   Genes: 1154953.3.1095_17.peg

7. Adenylate Cyclase (ADNCYC), EC 4.6.1.1
   ATP -> 3,5-cyclic AMP(1-) + Diphosphate  (cytosol)
   Genes: (SAG0362_RS119495 or WP_000149079.1) or (SAG0362_RS119495 or WP_000149079.1)

8. ADPribose Diphosphatase (ADPRDP), EC 3.6.1.13
   ADPribose + H2O -> AMP + 2 H+ + alpha-D-Ribose 5-phosphate  (cytosol)
   Genes: QOR44_RS07540 [WP_000344991.1] or SAG0362_RS121720

9. 3, 5-Bisphosphate Nucleotidase (BPNT), EC 3.1.3.7, 3.1.3.97
   H2O + adenosine 3,5-bismonophosphate(4-) -> AMP + phosphate  (cytosol)

10. ATPcytidine 5-Phosphotransferase (CYTDK1), EC 2.7.1.213, 2.7.1.48
   ATP + Cytidine -> ADP + CMP + H+  (cytosol)
   Genes: SAG0362_RS112760 or udk [WP_001227823.1]

11. cytidine kinase (GTP) (CYTDK2), EC 2.7.1.213, 2.7.1.48
   Cytidine + GTP -> CMP + GDP + H+  (cytosol)
   Genes: SAG0362_RS112760 or udk [WP_001227823.1]

12. Cytidylate Kinase (CMP) (CYTK1), EC 2.7.4.14, 2.7.4.25
   ATP + CMP <-> ADP + CDP  (cytosol)
   Genes: WP_001084719.1 or SAG0362_RS116005

13. adenylate kinase (CTP) (ADK5)
   AMP + CTP <-> ADP + CDP  (cytosol)
   Genes: 1154953.3.1095_17.peg

14. Nucleoside-Diphosphate Kinase (ATP:CDP) (NDPK3), EC 2.7.4.6
   ATP + CDP <-> ADP + CTP  (cytosol)
   Genes: SAG0362_RS112410 or WP_000438314.1

15. ribonucleoside-triphosphate reductase (CTP) (RNTR3), EC 1.17.4.2
   CTP + Reduced thioredoxin -> dCTP + H2O + Oxidized thioredoxin  (cytosol)
   Genes: SAG0362_RS119325

16. adenylate kinase (dCTP) (ADK8)
   AMP + dCTP <-> ADP + dCDP  (cytosol)
   Genes: 1154953.3.1095_17.peg

17. Cytidylate Kinase (dCMP) (CYTK2), EC 2.7.4.13, 2.7.4.14, 2.7.4.25
   ATP + dCMP <-> ADP + dCDP  (cytosol)
   Genes: WP_001084719.1 or SAG0362_RS116005

18. Nucleoside-Diphosphate Kinase (ATP:dCDP) (NDPK7), EC 2.7.4.6
   ATP + dCDP <-> ADP + dCTP  (cytosol)
   Genes: SAG0362_RS112410 or WP_000438314.1

19. Ribonucleoside-Diphosphate Reductase (CDP) (RNDR3), EC 1.17.4.1
   CDP + Reduced thioredoxin -> dCDP + H2O + Oxidized thioredoxin  (cytosol)
   Genes: (SAG0362_RS117835 or SAG0362_RS112800) and (SAG0362_RS117845 or SAG0362_RS112795) and (SAG0362_RS117840 or SAG0362_RS118130)

20. Deoxyuridine Kinase (ATP:Deoxyuridine) (DURIK1), EC 2.7.1.145, 2.7.1.21
   ATP + Deoxyuridine -> ADP + dUMP + H+  (cytosol)
   Genes: QOR44_RS05390 [WP_000068109.1] or SAG0362_RS119580

21. Thymidylate Synthase (TMDS), EC 2.1.1.45
   dUMP + 5,10-Methylenetetrahydrofolate -> 7,8-Dihydrofolate + dTMP  (cytosol)
   Genes: 1154953.3.1311_20.peg

22. DTMP Kinase (DTMPK), EC 2.7.4.12, 2.7.4.13, 2.7.4.9
   ATP + dTMP -> ADP + dTDP  (cytosol)
   Genes: WP_000715592.1 or SAG0362_RS121345

23. adenylate kinase (dTTP) (ADK10)
   AMP + dTTP <-> ADP + dTDP  (cytosol)
   Genes: 1154953.3.1095_17.peg

24. Nucleoside-Diphosphate Kinase (ATP:dTDP) (NDPK4), EC 2.7.4.6
   ATP + dTDP <-> ADP + dTTP  (cytosol)
   Genes: SAG0362_RS112410 or WP_000438314.1

25. ATP:dUMP Phosphotransferase (URIDK3), EC 3.2.1.18
   ATP + dUMP <-> ADP + dUDP  (cytosol)
   Genes: SAG0362_RS114190 or gmk [WP_000003861.1]

26. adenylate kinase (dUTP) (ADK11)
   AMP + dUTP <-> ADP + dUDP  (cytosol)
   Genes: 1154953.3.1095_17.peg

27. Nucleoside-Diphosphate Kinase (ATP:dUDP) (NDPK6), EC 2.7.4.6
   ATP + dUDP <-> ADP + dUTP  (cytosol)
   Genes: SAG0362_RS112410 or WP_000438314.1

28. Deoxyuridine Phosphorylase (DURIPP), EC 2.4.2.1, 2.4.2.2, 2.4.2.3, 2.4.2.4
   Deoxyuridine + phosphate <-> 2-Deoxy-D-ribose 1-phosphate + uracil  (cytosol)
   Genes: (SAG0362_RS117345 or SAG0362_RS117335) or (deoD [WP_000022113.1] or WP_000173383.1 or WP_001866071.1)

29. Nucleoside-Diphosphate Kinase (ATP:GDP) (NDPK1), EC 2.7.4.6
   ATP + GDP <-> ADP + GTP  (cytosol)
   Genes: SAG0362_RS112410 or WP_000438314.1

30. Nucleoside-Diphosphate Kinase (ATP:DIDP) (NDPK10), EC 2.7.4.6
   ATP + dIDP <-> ADP + dITP(4-)  (cytosol)
   Genes: WP_000438314.1

31. Nucleoside-Diphosphate Kinase (ATP:UDP) (NDPK2), EC 2.7.4.6
   ATP + UDP <-> ADP + UTP  (cytosol)
   Genes: 1154953.3.2121_16.peg

32. CTP Synthase (NH3) (CTPS1), EC 6.3.4.2
   ATP + Ammonium + UTP -> ADP + CTP + 2 H+ + phosphate  (cytosol)
   Genes: SAG0362_RS114715 or (SAG0362_RS114805 or WP_000514047.1)

33. UTPcytidine 5-phosphotransferase (CYTDK4), EC 2.7.1.48
   Cytidine + UTP -> CMP + H+ + UDP  (cytosol)
   Genes: SAG0362_RS112760 or udk [WP_001227823.1]

34. ribonucleoside-triphosphate reductase (UTP) (RNTR4), EC 1.17.4.2
   Reduced thioredoxin + UTP -> dUTP + H2O + Oxidized thioredoxin  (cytosol)
   Genes: SAG0362_RS119325

35. Uridine triphosphate:AMP phosphotransferase (UTPATPT), EC 2.7.4.10
   AMP + UTP <-> ADP + UDP  (cytosol)
   Genes: 1154953.3.1095_17.peg

36. ATP:nucleoside-phosphate phosphotransferase (NPPH)
   ATP + Nucleoside phosphate <-> ADP + Nucleoside diphosphate  (cytosol)
   Genes: gmk [WP_000003861.1] or SAG0362_RS114190

37. 5-Nucleotidase (AMP) (NTD7), EC 3.1.3.5
   AMP + H2O -> Adenosine + phosphate  (cytosol)
   Genes: SAG0362_RS116275

38. Adenosine Kinase (ADNK1), EC 2.7.1.20, 2.7.1.74
   Adenosine + ATP -> ADP + AMP + H+  (cytosol)
   Genes: coaE [WP_000930246.1] or SAG0362_RS115520

39. Purine-Nucleoside Phosphorylase (Adenosine) (PUNP1), EC 2.4.2.1
   Adenosine + phosphate <-> Adenine + alpha-D-Ribose 1-phosphate  (cytosol)
   Genes: (SAG0362_RS117335 or SAG0362_RS117345) or (deoD [WP_000022113.1] or WP_001866071.1 or WP_000173383.1)

40. Purine-Nucleoside Phosphorylase (Xanthosine) (PUNP7), EC 2.4.2.-, 2.4.2.1
   phosphate + xanthosine <-> alpha-D-Ribose 1-phosphate + Xanthine  (cytosol)
   Genes: (SAG0362_RS117335 or SAG0362_RS117345) or (WP_000173383.1 or WP_001866071.1 or deoD [WP_000022113.1])

41. Ribonucleoside-Diphosphate Reductase (ADP) (RNDR1), EC 1.17.4.1
   ADP + Reduced thioredoxin -> dADP + H2O + Oxidized thioredoxin  (cytosol)
   Genes: (SAG0362_RS112800 or SAG0362_RS117835) and (SAG0362_RS117845 or SAG0362_RS112795) and (SAG0362_RS118130 or SAG0362_RS117840)

42. adenylate kinase (dATP) (ADK7)
   AMP + dATP <-> ADP + dADP  (cytosol)
   Genes: 1154953.3.1095_17.peg

43. guanylate kinase (GMPdATP) (GK2), EC 2.7.4.8
   dATP + GMP <-> dADP + GDP  (cytosol)
   Genes: gmk [WP_000003861.1] or SAG0362_RS114190

44. Nucleoside-Diphosphate Kinase (ATP:dADP) (NDPK8), EC 2.7.4.6
   ATP + dADP <-> ADP + dATP  (cytosol)
   Genes: SAG0362_RS112410 or WP_000438314.1

45. ATP:AMP Phosphotransferase Ec:2.7.4.11 (r0345)
   ATP + dAMP(2-) <-> ADP + dADP  (cytosol)
   Genes: SAG0362_RS117385 or WP_001050420.1

46. Ribonucleoside-Diphosphate Reductase (GDP) (RNDR2), EC 1.17.4.1
   GDP + Reduced thioredoxin -> dGDP + H2O + Oxidized thioredoxin  (cytosol)
   Genes: (SAG0362_RS112795 or SAG0362_RS117845) and (SAG0362_RS118130 or SAG0362_RS117840) and (SAG0362_RS117835 or SAG0362_RS112800)

47. adenylate kinase (dGTP) (ADK9)
   AMP + dGTP <-> ADP + dGDP  (cytosol)
   Genes: 1154953.3.1095_17.peg

48. Deoxyguanylate Kinase (dGMP:ATP) (DGK1), EC 2.7.4.12, 2.7.4.13, 2.7.4.8
   ATP + dGMP <-> ADP + dGDP  (cytosol)
   Genes: (gmk [WP_000003861.1] or SAG0362_RS114190) or (SAG0362_RS114190 or gmk [WP_000003861.1])

49. Nucleoside-Diphosphate Kinase (ATP:dGDP) (NDPK5), EC 2.7.4.6
   ATP + dGDP <-> ADP + dGTP  (cytosol)
   Genes: SAG0362_RS112410 or WP_000438314.1

50. Nucleoside triphosphate tripolyhydrolase (NTPTP1), EC 3.1.5.1
   dGTP + H2O -> Deoxyguanosine + triphosphate(5-)  (cytosol)
   Genes: SAG0362_RS113790

51. ATP:Deoxyguanosine 5-Phosphotransferase (r0456), EC 2.7.1.113
   ATP + Deoxyguanosine -> ADP + dGMP + H+  (cytosol)
   Genes: (SAG0362_RS118435 and (WP_000909526.1 or SAG0362_RS118435)) or SAG0362_RS118435

52. 5-Nucleotidase (dGMP) (NTD8), EC 3.1.3.5, 3.1.3.89
   dGMP + H2O -> Deoxyguanosine + phosphate  (cytosol)
   Genes: SAG0362_RS116275

53. adenylate kinase (Inorganic triphosphate) (ADK2), EC 2.7.4.3
   AMP + triphosphate(5-) <-> ADP + Diphosphate  (cytosol)
   Genes: SAG0362_RS117385 or WP_001050420.1

54. Ribonucleoside-Diphosphate Reductase (UDP) (RNDR4), EC 1.17.4.1
   Reduced thioredoxin + UDP -> dUDP + H2O + Oxidized thioredoxin  (cytosol)
   Genes: (SAG0362_RS112800 or SAG0362_RS117835) and (SAG0362_RS117845 or SAG0362_RS112795) and (SAG0362_RS118130 or SAG0362_RS117840)

55. ribonucleoside-triphosphate reductase (ATP) (RNTR1), EC 1.17.4.2
   ATP + Reduced thioredoxin -> dATP + H2O + Oxidized thioredoxin  (cytosol)
   Genes: SAG0362_RS119325

56. ribonucleoside-triphosphate reductase (GTP) (RNTR2), EC 1.17.4.2
   GTP + Reduced thioredoxin -> dGTP + H2O + Oxidized thioredoxin  (cytosol)
   Genes: SAG0362_RS119325

57. Thymidine Kinase (ATP:Thymidine) (TMDK1), EC 2.7.1.145, 2.7.1.21
   ATP + Thymidine -> ADP + dTMP + H+  (cytosol)
   Genes: SAG0362_RS119580 or QOR44_RS05390 [WP_000068109.1]

58. UMP Kinase (UMPK), EC 2.7.4.14, 2.7.4.22, 2.7.4.4
   ATP + UMP <-> ADP + UDP  (cytosol)
   Genes: (WP_001050420.1 or SAG0362_RS117385) or (gmk [WP_000003861.1] or SAG0362_RS114190)

59. Adenylosuccinate Synthase (ADSS), EC 6.3.4.4
   L-aspartate + GTP + IMP -> N6-(1,2-Dicarboxyethyl)-AMP + GDP + 2 H+ + phosphate  (cytosol)
   Genes: 1154953.3.880.peg

60. ITPcytidine 5-phosphotransferase (CYTDK3), EC 2.7.4.14
   Cytidine + ITP(3-) -> CMP + H+ + IDP(3-)  (cytosol)
   Genes: SAG0362_RS116005 or WP_001084719.1

61. Nucleoside-Diphosphate Kinase (ATP:IDP) (NDPK9), EC 2.7.4.6
   ATP + IDP(3-) <-> ADP + ITP(3-)  (cytosol)
   Genes: SAG0362_RS112410 or WP_000438314.1

62. Deoxyadenosine Deaminase (DADA), EC 3.5.4.4
   2-deoxyadenosine + H2O + H+ -> Deoxyinosine + Ammonium  (cytosol)
   Genes: SAG0362_RS113915 or WP_000189639.1

63. Deoxyadenosine Kinase (DADNK), EC 2.7.1.145, 2.7.1.74, 2.7.1.76
   ATP + 2-deoxyadenosine -> ADP + dAMP(2-) + H+  (cytosol)
   Genes: (SAG0362_RS118435 or WP_000909526.1) and SAG0362_RS118435

64. 5-Nucleotidase (dAMP) (NTD6), EC 3.1.3.5, 3.1.3.89
   dAMP(2-) + H2O -> 2-deoxyadenosine + phosphate  (cytosol)
   Genes: SAG0362_RS116275

65. Guanylate Kinase (GMP:ATP) (GK1), EC 2.7.4.8
   ATP + GMP <-> ADP + GDP  (cytosol)
   Genes: (SAG0362_RS114190 or gmk [WP_000003861.1]) or (gmk [WP_000003861.1] or SAG0362_RS114190)

66. GMP Reductase (GMPR), EC 1.7.1.7
   GMP + 2 H+ + NADPH -> IMP + NADP+ + Ammonium  (cytosol)
   Genes: 1154953.3.665.peg

67. IMP Dehydrogenase (IMPD), EC 1.1.1.205
   H2O + IMP + NAD+ -> H+ + NADH + Xanthosine 5-phosphate  (cytosol)
   Genes: 1154953.3.197_19.peg

68. GMP Synthase (GMPS2), EC 6.3.5.2
   ATP + L-glutamine + H2O + Xanthosine 5-phosphate -> AMP + L-glutamate + GMP + 2 H+ + Diphosphate  (cytosol)
   Genes: 1154953.3.782_17.peg

69. 5-Nucleotidase (GMP) (NTD9), EC 3.1.3.5
   GMP + H2O -> Guanosine + phosphate  (cytosol)
   Genes: SAG0362_RS116275

70. 5-Nucleotidase (XMP) (NTD10), EC 3.1.3.5
   H2O + Xanthosine 5-phosphate -> phosphate + xanthosine  (cytosol)
   Genes: SAG0362_RS116275